Tyrosine metabolism in Enterococcus faecium 9830565 4
Subsystem of AGORA2 Enterococcus faecium 9830565 4, a genome-scale metabolic model of Enterococcus faecium 9830565 4, version 2.01. It holds 5 reactions and 8 genes.

reaction | equation | compartment | EC | gene rule | PMID
3-Hydroxy-L-Tyrosine Carboxy-Lyase | L-dopa + H+ => CO2 + Dopamine | cytosol | 4.1.1.28 | 1157437.3.456.peg or 1157437.3.523.peg | -
prephenate dehydrogenase | NAD+ + Prephenate => 3-(4-hydroxyphenyl)pyruvate + CO2 + NADH | cytosol | 1.3.1.12 | 1157437.3.1819_15.peg | -
Tyrosine Transaminase | 2-Oxoglutarate + L-tyrosine <=> 3-(4-hydroxyphenyl)pyruvate + L-glutamate | cytosol | 2.6.1.1, 2.6.1.5, 2.6.1.57, 2.6.1.9 | 1157437.3.1273_21.peg or 1157437.3.1474_21.peg or 1157437.3.1618_21.peg or 1157437.3.863_21.peg | -
PrephenateNADP+ oxidoreductase(decarboxylating) | NADP+ + Prephenate => 3-(4-hydroxyphenyl)pyruvate + CO2 + NADPH | cytosol | 1.3.1.13 | SGS_RS12135 | -
L-Tyrosine Carboxy-Lyase | H+ + L-tyrosine => CO2 + Tyramine | cytosol | 4.1.1.25, 4.1.1.28 | 1157437.3.456.peg or 1157437.3.523.peg | -